SRR9206197.asm1 (Gibbons-Lab/2021_microbiome_course_data): Pentose phosphate pathway
Organism: an organism or community that the file does not name
15 reactions and 18 genes.
The model file names no subsystems; reactions are grouped by the subsystem or pathway that their identifiers have in BiGG, VMH, KEGG or MetaCyc, so a group may be only a fragment of its pathway.

- D-Glucose 6-phosphate + NADP+ <-> 6-phospho-D-glucono-1,5-lactone + H+ + NADPH in the cytosol. Glucose 6-phosphate dehydrogenase (EC 1.1.1.363, 1.1.1.49), encoded by k141_68_279.
- 6-phospho-D-glucono-1,5-lactone + H2O -> 6-Phospho-D-gluconate + H+ in the cytosol. 6-phosphogluconolactonase (EC 3.1.1.31), encoded by k141_108_11 or k141_163_112 or k141_49_64 or k141_68_278 or k141_68_279.
- 6-Phospho-D-gluconate -> 2-Dehydro-3-deoxy-D-gluconate 6-phosphate + H2O in the cytosol. 6-phosphogluconate dehydratase (EC 4.2.1.12), encoded by k141_162_243.
- 2-Dehydro-3-deoxy-D-gluconate 6-phosphate -> Glyceraldehyde 3-phosphate + Pyruvate in the cytosol. 2-dehydro-3-deoxy-phosphogluconate aldolase (EC 4.1.2.14, 4.1.2.55), encoded by k141_16_4.
- Glyceraldehyde 3-phosphate + Sedoheptulose 7-phosphate <-> D-Erythrose 4-phosphate + D-Fructose 6-phosphate in the cytosol. Transaldolase (EC 2.2.1.2), encoded by k141_96_3.
- Sedoheptulose 1,7-bisphosphate <-> Dihydroxyacetone phosphate + D-Erythrose 4-phosphate in the cytosol. Sedoheptulose 1,7-bisphosphate D-glyceraldehyde-3-phosphate-lyase (EC 4.1.2.13), encoded by k141_99_32.
- D-Erythrose 4-phosphate + D-Xylulose 5-phosphate <-> D-Fructose 6-phosphate + Glyceraldehyde 3-phosphate in the cytosol. Transketolase (EC 2.2.1.1), encoded by k141_42_64.
- Alpha-D-Ribose 5-phosphate + D-Xylulose 5-phosphate <-> Glyceraldehyde 3-phosphate + Sedoheptulose 7-phosphate in the cytosol. Transketolase (EC 2.2.1.1), encoded by k141_42_64.
- ATP + Sedoheptulose 7-phosphate -> ADP + H+ + Sedoheptulose 1,7-bisphosphate in the cytosol. Phosphofructokinase (s7p) (EC 2.7.1.11), encoded by k141_157_63 or k141_162_228.
- H2O + Sedoheptulose 1,7-bisphosphate -> Phosphate + Sedoheptulose 7-phosphate in the cytosol. Sedoheptulose-bisphosphatase (EC 3.1.3.11, 3.1.3.37), encoded by k141_68_286.
- 6-Phospho-D-gluconate + NADP+ -> CO2 + NADPH + D-Ribulose 5-phosphate in the cytosol. Phosphogluconate dehydrogenase (EC 1.1.1.351, 1.1.1.44), encoded by k141_68_280.
- D-Ribulose 5-phosphate <-> D-Xylulose 5-phosphate in the cytosol. Ribulose 5-phosphate 3-epimerase (EC 5.1.3.1), encoded by k141_68_111.
- Alpha-D-Ribose 5-phosphate <-> D-Ribulose 5-phosphate in the cytosol. Ribose-5-phosphate isomerase (EC 5.3.1.6), encoded by k141_162_26 or k141_42_63.
- D-Glucose 6-phosphate <-> Beta D glucose 6 phosphate in the cytosol. Glucose 6 phosphate isomerase (EC 5.1.3.15, 5.3.1.9), encoded by k141_162_288.
- Beta D glucose 6 phosphate + NADP+ -> 6-phospho-D-glucono-1,5-lactone + H+ + NADPH in the cytosol. Beta-D-Glucose-6-phosphate NADP+ 1-oxoreductase (EC 1.1.1.363, 1.1.1.49), encoded by k141_68_279.